blankName (saracardoso/Metabolic_Models): Arginine and proline metabolism
Organism: Homo sapiens
65 reactions and 53 genes.

reaction | equation | compartment | EC | gene rule | PMID
MAR03809 | citrulline + H+ + Pi => carbamoyl-phosphate + ornithine | mitochondria | 2.1.3.3 | OTC | 12788037, 893420 Closed in the default model.
MAR03807 | AKG + ornithine <=> glutamate + L-glutamate 5-semialdehyde | mitochondria | 2.6.1.13 | OAT | 11465067, 3816496, 6819292
MAR03806 | glutamate + 2 H+ + NADH <=> H2O + L-glutamate 5-semialdehyde + NAD+ | mitochondria | 1.5.1.12 | ALDH4A1 | 1286669, 2211729
MAR03895 | ATP + glutamate => ADP + glutamyl-5-phosphate | mitochondria | 2.7.2.11 | ALDH18A1 | 10736367, 8761662 Closed in the default model.
MAR03897 | glutamyl-5-phosphate + H+ + NADPH => L-glutamate 5-semialdehyde + NADP+ + Pi | mitochondria | 1.2.1.41 | ALDH18A1 | 10736367, 8761662 Closed in the default model.
MAR08416 | acetyl-CoA + glutamate => CoA + H+ + N-acetyl-L-glutamate | mitochondria | - | NAGS | - Closed in the default model.
MAR03816 | arginine + H2O => ornithine + urea | cytosol | 3.5.3.1 | ARG2 or ARG1 | 12055339, 3583682, 743206, 9144563 Closed in the default model.
MAR04212 | H+ + ornithine => CO2 + putrescine | cytosol | 4.1.1.17 | ODC1 | 10623504, 15670771, 6853503, 8608396
MAR04075 | putrescine + S-adenosylmethioninamine => 5-methylthioadenosine + H+ + spermidine | cytosol | 2.5.1.16 | SRM | 2730590, 3109311
MAR05384 | 5-methylthioadenosine + Pi => adenine + methylthioribose-1p | cytosol | 2.4.2.28 | MTAP | 1903946, 415762, 5378381, 7732755
MAR04077 | S-adenosylmethioninamine + spermidine => 5-methylthioadenosine + H+ + spermine | cytosol | 2.5.1.16, 2.5.1.22 | SMS or SRM | 2730590, 3109311
MAR06938 | CoA + H+ + N1-acetylspermidine <=> acetyl-CoA + spermidine | cytosol | 2.3.1.57 | SAT1 or SAT2 | 10978316
MAR06940 | CoA + H+ + N8-acetylspermidine <=> acetyl-CoA + spermidine | cytosol | - | - | -
MAR08603 | acetyl-CoA + putrescine => CoA + H+ + N-acetylputrescine | cytosol | 2.3.1.57 | SAT1 or SAT2 | -
MAR08604 | H2O + N-acetylputrescine + O2 => H+ + H2O2 + N4-acetylaminobutanal + NH3 | cytosol | 1.4.3.4 | AOC1 or MAOB or AOC3 or AOC2 or MAOA | -
MAR08605 | H2O + N4-acetylaminobutanal + NAD+ => 4-acetamidobutanoate + 2 H+ + NADH | cytosol | 1.2.1.3 | ALDH3A2 or ALDH2 or ALDH1B1 or ALDH9A1 or ALDH7A1 | -
MAR06965 | dehydrospermidine + H+ + NADH <=> NAD+ + spermidine | cytosol | 2.5.1.46 | DHPS | 9188485, 9188485, 9188485, 9188485
MAR08606 | H2O + O2 + putrescine => 4-aminobutanal + H+ + H2O2 + NH3 | cytosol | 1.4.3.22 | AOC1 or AOC2 | - Closed in the default model.
MAR08425 | H2O + N-acetylornithine <=> acetate + ornithine | cytosol | 3.5.1.14 | ABHD14A-ACY1 or ACY1 | -
MAR03832 | arginine + H2O => citrulline + H+ + NH3 | cytosol | 3.5.3.6 | - | - Closed in the default model.
MAR03956 | CO2 + H2O => H+ + HCO3- | mitochondria | 4.2.1.1 | CA5B or CA5A | -
MAR04073 | H+ + SAM => CO2 + S-adenosylmethioninamine | cytosol | 4.1.1.50 | AMD1 | 1764068
MAR04190 | arginine + H+ + NADPH + O2 => H2O + N-(omega)-hydroxyarginine + NADP+ | cytosol | 1.14.13.39 | NOS2 or NOS1 or NOS3 | 11125020, 7515853 Closed in the default model.
MAR03993 | 2 N-(omega)-hydroxyarginine + NADPH + 2 O2 => 2 citrulline + H+ + 2 H2O + NADP+ + 2 NO | cytosol | 1.14.13.39 | NOS2 or NOS1 or NOS3 | - Closed in the default model.
MAR04191 | arginine + H+ => agmatine + CO2 | mitochondria | 4.1.1.19 | AZIN2 | 10800966, 14738999 Closed in the default model.
MAR04424 | agmatine + H2O => putrescine + urea | mitochondria | 3.5.3.11 | AGMAT | 11804860, 14648699 Closed in the default model.
MAR04422 | H+ + ornithine => CO2 + putrescine | extracellular | 4.1.1.17 | ODC1 | 10623504, 15670771, 6853503, 8608396
MAR04423 | H2O + O2 + putrescine => 4-aminobutanal + H+ + H2O2 + NH3 | extracellular | 1.4.3.10, 1.4.3.6 | AOC1 or AOC3 or AOC2 | 12072962, 15795708, 17006978, 6403048 Closed in the default model.
MAR04583 | creatine + H+ + SAH <=> guanidinoacetate + SAM | cytosol | 2.1.1.2 | GAMT | 11165387, 12969151, 13192118, 15465786, 8547310
MAR06932 | H2O + O2 + spermine => H+ + H2O2 + NH3 + spermine monoaldehyde | extracellular | 1.4.3.6, 1.4.3.21, 1.4.3.22 | AOC1 or AOC3 or AOC2 | 7040832, 10047787 Closed in the default model.
MAR06935 | H2O + O2 + spermine monoaldehyde => H+ + H2O2 + NH3 + spermine dialdehyde | extracellular | 1.4.3.6, 1.4.3.21, 1.4.3.22 | AOC1 or AOC3 or AOC2 | 10047787, 7040832 Closed in the default model.
MAR06942 | H2O + O2 + spermidine => H+ + H2O2 + NH3 + spermidine monoaldehyde 1 | extracellular | 1.4.3.6, 1.4.3.21, 1.4.3.22 | AOC1 or AOC3 or AOC2 | 10047787, 7040832 Closed in the default model.
MAR06948 | H2O + O2 + spermidine monoaldehyde 1 => H+ + H2O2 + NH3 + spermidine dialdehyde | extracellular | 1.4.3.6, 1.4.3.21, 1.4.3.22 | AOC1 or AOC3 or AOC2 | 7040832, 10047787 Closed in the default model.
MAR06945 | H2O + O2 + spermidine => H+ + H2O2 + NH3 + spermidine monoaldehyde 2 | extracellular | 1.4.3.6, 1.4.3.21, 1.4.3.22 | AOC1 or AOC3 or AOC2 | 7040832, 10047787 Closed in the default model.
MAR06951 | H2O + O2 + spermidine monoaldehyde 2 => H+ + H2O2 + NH3 + spermidine dialdehyde | extracellular | 1.4.3.6, 1.4.3.21, 1.4.3.22 | AOC1 or AOC3 or AOC2 | 10047787, 7040832 Closed in the default model.
MAR06966 | 1,3-diaminopropane + 1-pyrroline <=> dehydrospermidine | cytosol | 2.5.1.46 | DHPS | 9188485, 9188485, 9188485, 9188485
MAR08426 | arginine + H2O => ornithine + urea | mitochondria | 3.5.3.1 | ARG2 or ARG1 | -
MAR08427 | ADP + creatine-phosphate + H+ => ATP + creatine | mitochondria | 2.7.3.2 | CKM or CKMT2 or CKB or CKMT1A or CKMT1B | - Closed in the default model.
MAR08431 | creatine-phosphate => creatinine + Pi | cytosol | - | - | -
MAR08432 | FAD + sarcosine + THF => 5,10-methylene-THF + FADH2 + glycine | mitochondria | 1.5.8.3 | SARDH | -
MAR00251: 2, 3-Diketo-5-Methylthio-1-Phosphopentane Degradation Reaction | 2,3-diketo-5-methylthiopentyl-1-phosphate + H2O + O2 => 4-methylthio-2-oxobutanoic acid + formate + 2 H+ + Pi | cytosol | - | - | 2543672 Closed in the default model.
MAR08607 | 4-methylthio-2-oxobutanoic acid + glutamine + 2 H+ => glutamate + methionine | cytosol | - | - | -
MAR02023: L-Arginine, NADPH:Oxygen Oxidoreductase (Nitric-Oxide-Forming) | arginine + 2 NADPH + 2 O2 => citrulline + 2 H2O + 2 NADP+ + NO | cytosol | 1.14.13.39 | NOS2 or NOS1 or NOS3 | 11125020, 7515853
MAR03819 | 1-pyrroline-5-carboxylate + H+ + H2O => L-glutamate 5-semialdehyde | cytosol | 1.5.1.12 | ALDH4A1 | - Closed in the default model.
MAR03820 | 1-pyrroline-5-carboxylate + H+ + H2O => L-glutamate 5-semialdehyde | mitochondria | 1.5.1.12 | ALDH4A1 | 1286669, 2211729, 8621661 Closed in the default model.
MAR03833 | 1-pyrroline-5-carboxylate + 2 H+ + NADPH => NADP+ + proline | cytosol | 1.5.1.2 | PYCR3 or PYCR2 or PYCR1 or LEFTY1 | 12514185, 2722838, 3768405, 6250440 Closed in the default model.
MAR04776 | AKG + O2 + proline => CO2 + succinate + trans-4-hydroxy-L-proline | cytosol | 1.14.11.2 | P4HA2 or P4HA1 or P4HA3 | -
MAR04778 | NAD+ + trans-4-hydroxy-L-proline => 2 H+ + L-1-pyrroline-3-hydroxy-5-carboxylate + NADH | cytosol | 1.5.1.2 | PYCR3 or PYCR2 or PYCR1 or LEFTY1 | 12514185, 3768405, 6250440, 675382 Closed in the default model.
MAR04780 | NADP+ + trans-4-hydroxy-L-proline => 2 H+ + L-1-pyrroline-3-hydroxy-5-carboxylate + NADPH | cytosol | 1.5.1.2 | PYCR3 or PYCR2 or PYCR1 or LEFTY1 | 12514185, 3768405, 6250440, 675382 Closed in the default model.
MAR08610 | FAD + proline => 1-pyrroline-5-carboxylate + FADH2 + H+ | cytosol | 1.5.99.8 | PRODH2 | - Closed in the default model.
MAR03835 | 1-pyrroline-5-carboxylate + 2 H+ + NADH => NAD+ + proline | cytosol | 1.5.1.2 | PYCR3 or PYCR2 or PYCR1 or LEFTY1 | 12376638, 12514185, 16730026, 3768405, 6250440, 9003320 Closed in the default model.
MAR03837 | 1-pyrroline-5-carboxylate + 2 H+ + NADH => NAD+ + proline | mitochondria | 1.5.1.2 | PYCR3 or PYCR2 or PYCR1 or LEFTY1 | - Closed in the default model.
MAR04777 | AKG + O2 + proline => CO2 + succinate + trans-4-hydroxy-L-proline | mitochondria | 1.14.11.2 | P4HA2 or P4HA1 or P4HA3 | - Closed in the default model.
MAR04779 | NAD+ + trans-4-hydroxy-L-proline => 2 H+ + L-1-pyrroline-3-hydroxy-5-carboxylate + NADH | mitochondria | 1.5.1.2 | PYCR3 or PYCR2 or PYCR1 or LEFTY1 | 12514185, 3768405, 6250440, 675382 Closed in the default model.
MAR04784 | 2 H2O + L-1-pyrroline-3-hydroxy-5-carboxylate + NAD+ => H+ + L-erythro-4-hydroxyglutamate + NADH | mitochondria | 1.5.1.12 | ALDH4A1 | 1286669, 15535970, 2211729 Closed in the default model.
MAR04786 | AKG + L-erythro-4-hydroxyglutamate => 4-hydroxy-2-oxoglutarate + glutamate | mitochondria | 2.6.1.1, 2.6.1.23 | GOT1 or GOT2 | - Closed in the default model.
MAR04787 | 4-hydroxy-2-oxoglutarate => glyoxalate + pyruvate | mitochondria | 4.1.3.16 | HOGA1 | - Closed in the default model.
MAR08097 | 2 H+ + L-erythro-4-hydroxyglutamate + NADH => H2O + L-4-hydroxyglutamate semialdehyde + NAD+ | mitochondria | 1.5.1.12 | ALDH4A1 | - Closed in the default model.
MAR08098 | L-erythro-4-hydroxyglutamate + OAA => 4-hydroxy-2-oxoglutarate + aspartate | mitochondria | 2.6.1.21 | GOT2 | - Closed in the default model.
MAR04785 | 2 H2O + L-1-pyrroline-3-hydroxy-5-carboxylate + NADP+ => H+ + L-erythro-4-hydroxyglutamate + NADPH | mitochondria | 1.5.1.12 | ALDH4A1 | 1286669, 2211729 Closed in the default model.
MAR08096 | H+ + H2O + L-1-pyrroline-3-hydroxy-5-carboxylate => L-4-hydroxyglutamate semialdehyde | mitochondria | 1.5.1.12 | ALDH4A1 | - Closed in the default model.
MAR04781 | NADP+ + trans-4-hydroxy-L-proline => 2 H+ + L-1-pyrroline-3-hydroxy-5-carboxylate + NADPH | mitochondria | 1.5.1.2 | PYCR3 or PYCR2 or PYCR1 or LEFTY1 | 12514185, 3768405, 6250440, 675382 Closed in the default model.
MAR08611 | FAD + proline => 1-pyrroline-5-carboxylate + FADH2 + H+ | mitochondria | 1.5.99.8 | PRODH or PRODH2 | - Closed in the default model.
MAR03838 | 1-pyrroline-5-carboxylate + H+ + ubiquinol => proline + ubiquinone | mitochondria | 1.5.99.8 | PRODH or PRODH2 | 18506409 Closed in the default model.
MAR08609 | 1-pyrroline-5-carboxylate + 2 H+ + NADPH => NADP+ + proline | mitochondria | 1.5.1.2 | PYCR3 or PYCR2 or PYCR1 or LEFTY1 | - Closed in the default model.

Genes: ALDH4A1, OAT, OTC, ARG2, ARG1, PYCR3, PYCR2, PYCR1, LEFTY1, PRODH, PRODH2, ALDH18A1, CA5B, CA5A, NOS2, NOS1, NOS3, AMD1, SRM, SMS, AZIN2, ODC1, AOC1, AOC3, AOC2, AGMAT, GAMT, P4HA2, P4HA1, P4HA3, GOT1, GOT2, HOGA1, MTAP, SAT1, SAT2, DHPS, NAGS, ABHD14A-ACY1, ACY1, CKM, CKMT2, CKB, CKMT1A, CKMT1B, SARDH, MAOB, MAOA, ALDH3A2, ALDH2, ALDH1B1, ALDH9A1, ALDH7A1